One subsystem of NP_bin_25_pep (JianfengLiu1/Biohydrogen_GEMs_iMeta), a genome-scale metabolic model of an organism or community that the file does not name: 45 reactions and 23 genes.
The model file names no subsystems; reactions are grouped by the subsystem or pathway that their identifiers have in BiGG, VMH, KEGG or MetaCyc, so a group may be only a fragment of its pathway.

1. 4-amino-4-deoxychorismate synthase, EC 2.6.1.85
   Chorismate + L-Glutamine → 4-amino-4-deoxychorismate + L-Glutamate  (cytosol)

2. 4-aminobenzoate synthase, EC 4.1.3.38
   4-amino-4-deoxychorismate → 4-Aminobenzoate + H+ + Pyruvate  (cytosol)
   Genes: NP_bin_25_GM000144

3. 1-deoxy-D-xylulose 5-phosphate synthase, EC 2.2.1.7
   Glyceraldehyde 3-phosphate + H+ + Pyruvate → CO2 + 1-deoxy-D-xylulose 5-phosphate  (cytosol)
   Genes: NP_bin_25_GM001823

4. 1-deoxy-D-xylulose reductoisomerase, EC 1.1.1.267
   1-deoxy-D-xylulose 5-phosphate + H+ + Nicotinamide adenine dinucleotide phosphate - reduced → 2-C-methyl-D-erythritol 4-phosphate + Nicotinamide adenine dinucleotide phosphate  (cytosol)
   Genes: NP_bin_25_GM001613

5. 2-C-methyl-D-erythritol 4-phosphate cytidylyltransferase, EC 2.7.7.60
   2-C-methyl-D-erythritol 4-phosphate + CTP + H+ → 4-(cytidine 5'-diphospho)-2-C-methyl-D-erythritol + Diphosphate  (cytosol)

6. 4-(cytidine 5'-diphospho)-2-C-methyl-D-erythritol kinase, EC 2.7.1.148
   4-(cytidine 5'-diphospho)-2-C-methyl-D-erythritol + ATP → 2-phospho-4-(cytidine 5'-diphospho)-2-C-methyl-D-erythritol + ADP + H+  (cytosol)
   Genes: NP_bin_25_GM000639

7. 2-C-methyl-D-erythritol 2,4-cyclodiphosphate synthase, EC 4.6.1.12
   2-phospho-4-(cytidine 5'-diphospho)-2-C-methyl-D-erythritol → 2-C-methyl-D-erythritol 2,4-cyclodiphosphate + CMP  (cytosol)

8. Pyridoxine 5'-phosphate synthase
   1-deoxy-D-xylulose 5-phosphate + Nicotinamide adenine dinucleotide + O-Phospho-4-hydroxy-L-threonine → CO2 + 2 H2O + H+ + Nicotinamide adenine dinucleotide - reduced + Pyridoxine 5'-phosphate + Phosphate  (cytosol)
   Genes: NP_bin_25_GM000657

9. Pyridoxine 5'-phosphate oxidase (anaerboic
   Nicotinamide adenine dinucleotide + Pyridoxine 5'-phosphate → H+ + Nicotinamide adenine dinucleotide - reduced + Pyridoxal 5'-phosphate  (cytosol)

10. Dihydrofolate synthase, EC 6.3.2.12, 6.3.2.17
   ATP + Dihydropteroate + L-Glutamate → ADP + 7,8-Dihydrofolate + H+ + Phosphate  (cytosol)
   Genes: NP_bin_25_GM000278

11. O-Phospho-4-hydroxy-L-threonine:2-oxoglutarate aminotransferase, EC 2.6.1.52
   L-Glutamate + 2-Oxo-3-hydroxy-4-phosphobutanoate ⇌ 2-Oxoglutarate + O-Phospho-4-hydroxy-L-threonine  (cytosol)

12. Biotin synthase (ala-L producing)
   L-Cysteine + Dethiobiotin ⇌ L-Alanine + Biotin + 2 H+  (cytosol)

13. 1-hydroxy-2-methyl-2-(E)-butenyl 4-diphosphate reductase (dmpp), EC 1.17.1.2
   1-hydroxy-2-methyl-2-(E)-butenyl 4-diphosphate + H+ + Nicotinamide adenine dinucleotide - reduced → Dimethylallyl diphosphate + H2O + Nicotinamide adenine dinucleotide  (cytosol)
   Genes: NP_bin_25_GM000376

14. Dimethylallyltranstransferase, EC 2.5.1.1
   Dimethylallyl diphosphate + Isopentenyl diphosphate → Geranyl diphosphate + Diphosphate  (cytosol)
   Genes: NP_bin_25_GM001825

15. Geranyltranstransferase, EC 2.5.1.10
   Geranyl diphosphate + Isopentenyl diphosphate → Farnesyl diphosphate + Diphosphate  (cytosol)
   Genes: NP_bin_25_GM001825

16. Octaprenyl pyrophosphate synthase, EC 2.5.1.90
   Farnesyl diphosphate + 5 Isopentenyl diphosphate → All-trans-Octaprenyl diphosphate + 5 Diphosphate  (cytosol)

17. 1,4-dihydroxy-2-naphthoate octaprenyltransferase, EC 2.5.1.74
   1,4-Dihydroxy-2-naphthoate + H+ + All-trans-Octaprenyl diphosphate → 2-Demethylmenaquinol 8 + CO2 + Diphosphate  (cytosol)

18. Undecaprenyl diphosphate synthase, EC 2.5.1.31
   Farnesyl diphosphate + 8 Isopentenyl diphosphate + H+ → 8 Diphosphate + Undecaprenyl diphosphate  (cytosol)
   Genes: NP_bin_25_GM001610

19. DTBTST
   2 S-Adenosyl-L-methionine + Dethiobiotin + Sulfur → Biotin + 2 5'-Deoxyadenosine + 2 L-Methionine  (cytosol)

20. 5'-deoxyadenosine nuclosidase
   5'-Deoxyadenosine + H2O → 5'-deoxyribose + Adenine  (cytosol)
   Genes: NP_bin_25_GM000866

21. Erythrose 4-phosphate dehydrogenase, EC 1.2.1.72
   D-Erythrose 4-phosphate + H2O + Nicotinamide adenine dinucleotide ⇌ 4-Phospho-D-erythronate + 2 H+ + Nicotinamide adenine dinucleotide - reduced  (cytosol)
   Genes: NP_bin_25_GM000082

22. Erythronate 4-phosphate (4per) dehydrogenase, EC 1.1.1.290
   4-Phospho-D-erythronate + Nicotinamide adenine dinucleotide ⇌ H+ + Nicotinamide adenine dinucleotide - reduced + 2-Oxo-3-hydroxy-4-phosphobutanoate  (cytosol)

23. Fe(III) reduction
   Flavin adenine dinucleotide reduced + 2 Iron (Fe3+) → Flavin adenine dinucleotide oxidized + 2 Fe2+ + 2 H+  (cytosol)

24. GDP diphosphokinase, EC 2.7.6.5
   ATP + GDP → AMP + H+ + Guanosine 3',5'-bis(diphosphate)  (cytosol)
   Genes: NP_bin_25_GM001476

25. Guanosine-3',5'-bis(diphosphate) 3'-diphosphatase, EC 3.1.7.2
   H2O + Guanosine 3',5'-bis(diphosphate) → GDP + Diphosphate  (cytosol)
   Genes: NP_bin_25_GM000200 or NP_bin_25_GM001476

26. Glutathione hydralase (periplasmic), EC 3.4.19.13
   Reduced glutathione + H2O → Cys Gly + L-Glutamate  (periplasm)

27. GTP cyclohydrolase I, EC 3.5.4.16
   GTP + H2O → 2-Amino-4-hydroxy-6-(erythro-1,2,3-trihydroxypropyl)dihydropteridine triphosphate + Formate + H+  (cytosol)

28. GTP diphosphokinase, EC 2.7.6.5
   ATP + GTP → AMP + Guanosine 3'-diphosphate 5'-triphosphate + H+  (cytosol)
   Genes: NP_bin_25_GM001476

29. Guanosine 3'-diphosphate 5'-triphosphate 3'-diphosphatase, EC 3.1.7.2
   Guanosine 3'-diphosphate 5'-triphosphate + H2O → GTP + Diphosphate  (cytosol)
   Genes: NP_bin_25_GM000200

30. 1-hydroxy-2-methyl-2-(E)-butenyl 4-diphosphate reductase (ipdp), EC 1.17.1.2
   1-hydroxy-2-methyl-2-(E)-butenyl 4-diphosphate + H+ + Nicotinamide adenine dinucleotide - reduced → H2O + Isopentenyl diphosphate + Nicotinamide adenine dinucleotide  (cytosol)
   Genes: NP_bin_25_GM000376

31. Lipoyl-adenylate protein ligase
   Lipoyl-AMP → AMP + Lipoate (protein bound)  (cytosol)
   Genes: NP_bin_25_GM000336

32. L threonine kinase, EC 2.7.1.177
   ATP + L-Threonine → ADP + H+ + L-Threonine O-3-phosphate  (cytosol)
   Genes: NP_bin_25_GM001081

33. NAD diphosphatase, EC 3.6.1.22, 3.6.1.9
   H2O + Nicotinamide adenine dinucleotide → AMP + 2 H+ + NMN  (cytosol)
   Genes: NP_bin_25_GM000450

34. Nicotinamide-nucleotide adenylyltransferase, EC 2.7.7.1, 2.7.7.18
   ATP + H+ + NMN → Nicotinamide adenine dinucleotide + Diphosphate  (cytosol)
   Genes: NP_bin_25_GM000918

35. Nicotinamide-nucleotide amidase, EC 3.5.1.42
   H2O + NMN → Ammonium + Nicotinate D-ribonucleotide  (cytosol)
   Genes: NP_bin_25_GM000506

36. NAD kinase, EC 2.7.1.23
   ATP + Nicotinamide adenine dinucleotide → ADP + H+ + Nicotinamide adenine dinucleotide phosphate  (cytosol)
   Genes: NP_bin_25_GM001821

37. NAD synthase (nh3), EC 6.3.1.5, 6.3.5.1
   ATP + Deamino-NAD+ + Ammonium → AMP + H+ + Nicotinamide adenine dinucleotide + Diphosphate  (cytosol)
   Genes: NP_bin_25_GM001506

38. Nicotinic acid mononucleotide pyrophosphorylase, EC 6.3.4.21
   ATP + H2O + Nicotinate + 5-Phospho-alpha-D-ribose 1-diphosphate → ADP + Nicotinate D-ribonucleotide + Phosphate + Diphosphate  (cytosol)

39. Naphthoate synthase, EC 4.1.3.36
   O-Succinylbenzoyl-CoA → Coenzyme A + 1,4-Dihydroxy-2-naphthoate  (cytosol)

40. PDBL_3
   Dihydroxyacetone phosphate + L-Glutamine + D-Ribulose 5-phosphate → L-Glutamate + 3 H2O + H+ + Phosphate + Pyridoxal 5'-phosphate  (cytosol)

41. Pantetheine-phosphate adenylyltransferase, EC 2.7.7.3
   ATP + H+ + Pantetheine 4'-phosphate → Dephospho-CoA + Diphosphate  (cytosol)
   Genes: NP_bin_25_GM001711

42. Dephospho-CoA kinase, EC 2.7.1.24
   ATP + Dephospho-CoA → ADP + Coenzyme A + H+  (cytosol)
   Genes: NP_bin_25_GM000481

43. Riboflavin kinase, EC 2.7.1.26
   ATP + Riboflavin C17H20N4O6 → ADP + FMN C17H19N4O9P + H+  (cytosol)
   Genes: NP_bin_25_GM001570

44. FMN adenylyltransferase, EC 2.7.7.2
   ATP + FMN C17H19N4O9P + H+ → Flavin adenine dinucleotide oxidized + Diphosphate  (cytosol)
   Genes: NP_bin_25_GM001570

45. Ribosylnicotinamide kinase, EC 2.7.1.22
   ATP + N Ribosylnicotinamide → ADP + H+ + NMN  (cytosol)

Subsystem: Cofactor and Prosthetic Group Biosynthesis